Transport, Outer Membrane Porin in Corynebacterium glutamicum ATCC 13032
Subsystem of iCW773R (tibbdc/ECMpy), a genome-scale metabolic model of Corynebacterium glutamicum ATCC 13032. It holds 56 reactions and 2 genes.
The model file names no subsystems; reactions are grouped by the subsystem or pathway that their identifiers have in BiGG, VMH, KEGG or MetaCyc, so a group may be only a fragment of its pathway.

1. meso-2,6-Diaminoheptanedioate transport via diffusion (26DAHtex) (26DAHtex)
   meso-2,6-Diaminoheptanedioate [extracellular space] => meso-2,6-Diaminoheptanedioate [cytosol]

2. 3AMP transport via diffusion (3AMPtex) (3AMPtex)
   3'-AMP [extracellular space] => 3'-AMP [cytosol]

3. 3CMP transport via diffusion (3CMPtex) (3CMPtex)
   3'-cmp [extracellular space] => 3'-cmp [cytosol]

4. 3GMP transport via diffusion (3GMPtex) (3GMPtex)
   3'-GMP [extracellular space] => 3'-GMP [cytosol]

5. 3UMP transport via diffusion (3UMPtex) (3UMPtex)
   3'-UMP [extracellular space] => 3'-UMP [cytosol]

6. 4-aminobutyrate transport via diffusion (ABUTtex) (ABUTtex)
   4-Aminobutanoate [extracellular space] => 4-Aminobutanoate [cytosol]
   Genes: CGL_RS05125

7. N-acetyl-D-glucosamine 1-phosphate transport via diffusion (ACGAM1Ptex) (ACGAM1Ptex)
   N-Acetyl-D-glucosamine 1-phosphate [extracellular space] => N-Acetyl-D-glucosamine 1-phosphate [cytosol]

8. N-Acetyl-D-glucosamine transport via diffusion (ACGAtex) (ACGAtex)
   N-Acetyl-D-glucosamine [extracellular space] => N-Acetyl-D-glucosamine [cytosol]

9. N-acetyl-D-mannosamine transport via diffusion (ACMANAtex) (ACMANAtex)
   N-Acetyl-D-mannosamine [extracellular space] => N-Acetyl-D-mannosamine [cytosol]

10. O-Acetyl-L-serine transport via diffusion (ACSERtex) (ACSERtex)
   O-Acetyl-L-serine [extracellular space] => O-Acetyl-L-serine [cytosol]

11. D-alanyl-D-alanine (DalaDala) transport via diffusion (ALAALAtex) (ALAALAtex)
   D-Alanyl-D-alanine [extracellular space] => D-Alanyl-D-alanine [cytosol]

12. L-alanine transport via diffusion (ALAtex) (ALAtex)
   L-Alanine [extracellular space] => L-Alanine [cytosol]

13. AMP transport via diffusion (AMPtex) (AMPtex)
   AMP [extracellular space] => AMP [cytosol]

14. beta-alanine transport via diffusion (BALAtex) (BALAtex)
   beta-Alanine [extracellular space] => beta-Alanine [cytosol]

15. L-Cysteinylglycine transport via diffusion (CGLYtex) (CGLYtex)
   Cys-Gly [extracellular space] => Cys-Gly [cytosol]

16. citrate transport via diffusion (CITtex) (CITtex)
   Citrate [extracellular space] => Citrate [cytosol]

17. copper (Cu+1) transport via diffusion (CUtex) (CUtex)
   Cu+ [extracellular space] => Cu+ [cytosol]

18. Cyanide transport via diffusion (CYANtex) (CYANtex)
   Hydrogen cyanide [extracellular space] => Hydrogen cyanide [cytosol]

19. D-Alanine transport via diffusion (DALAtex) (DALAtex)
   D-Alanine [extracellular space] => D-Alanine [cytosol]

20. dAMP transport via diffusion (DAMPtex) (DAMPtex)
   dAMP [extracellular space] => dAMP [cytosol]

21. dCMP transport via diffusion (DCMPtex) (DCMPtex)
   dCMP [extracellular space] => dCMP [cytosol]

22. dGMP transport via diffusion (DGMPtex) (DGMPtex)
   dGMP [extracellular space] => dGMP [cytosol]

23. deoxyguanosine transport via diffusion (DGSNtex) (DGSNtex)
   Deoxyguanosine [extracellular space] => Deoxyguanosine [cytosol]

24. dIMP transport via diffusion (DIMPtex) (DIMPtex)
   dIMP [extracellular space] => dIMP [cytosol]

25. deoxyinosine transport via diffusion (DINStex) (DINStex)
   Deoxyinosine [extracellular space] => Deoxyinosine [cytosol]

26. Dimethyl sulfoxide transport via diffusion (DMSOtex) (DMSOtex)
   Dimethyl sulfoxide [extracellular space] => Dimethyl sulfoxide [cytosol]

27. Dimethyl sulfide transport via diffusion (DMStex) (DMStex)
   Dimethyl sulfide [extracellular space] => Dimethyl sulfide [cytosol]

28. dTMP transport via diffusion (DTMPtex) (DTMPtex)
   dTMP [extracellular space] => dTMP [cytosol]

29. dUMP transport via diffusion (DUMPtex) (DUMPtex)
   dUMP [extracellular space] => dUMP [cytosol]

30. ethanolamine transport via diffusion (extracellular) (ETHAtex) (ETHAtex)
   Ethanolamine [extracellular space] => Ethanolamine [cytosol]

31. fructose 6-phosphate transport via diffusion (F6Ptex) (F6Ptex)
   D-Fructose 6-phosphate [extracellular space] => D-Fructose 6-phosphate [cytosol]

32. iron (III) transport via diffusion (FE3tex) (FE3tex)
   Fe3+ [extracellular space] => Fe3+ [cytosol]

33. D-fructose transport via diffusion (FRUtex) (FRUtex)
   D-Fructose [extracellular space] => D-Fructose [cytosol]

34. Fumarate transport via diffusion (FUMtex) (FUMtex)
   Fumarate [extracellular space] => Fumarate [cytosol]

35. D-glucose 1-phosphate transport via diffusion (G1Ptex) (G1Ptex)
   D-Glucose 1-phosphate [extracellular space] => D-Glucose 1-phosphate [cytosol]

36. glycero-3-phosphoethanolamine transport via diffusion (G3PEtex) (G3PEtex)
   sn-Glycero-3-phosphoethanolamine [extracellular space] => sn-Glycero-3-phosphoethanolamine [cytosol]

37. glycerophoglycerol transport via diffusion (G3PGtex) (G3PGtex)
   Glycerophosphoglycerol [extracellular space] => Glycerophosphoglycerol [cytosol]

38. glycero-3-phospho-1-inositol transport via diffusion (G3PItex) (G3PItex)
   sn-Glycero-3-phospho-1-inositol [extracellular space] => sn-Glycero-3-phospho-1-inositol [cytosol]

39. glycerophosphserine transport via diffusion (G3PStex) (G3PStex)
   Glycerophosphoserine [extracellular space] => Glycerophosphoserine [cytosol]

40. glucose 6-phosphate transport via diffusion (G6Ptex) (G6Ptex)
   D-Glucose 6-phosphate [extracellular space] => D-Glucose 6-phosphate [cytosol]

41. D-galactose 1-phosphate transport via diffusion (GAL1Ptex) (GAL1Ptex)
   alpha-D-Galactose 1-phosphate [extracellular space] => alpha-D-Galactose 1-phosphate [cytosol]

42. D-glucosamine 6-phosphate transport via diffusion (GAMAN6Ptex) (GAMAN6Ptex)
   D-Glucosamine 6-phosphate [extracellular space] => D-Glucosamine 6-phosphate [cytosol]

43. D-glucosamine transport via diffusion (GAMtex) (GAMtex)
   D-Glucosamine [extracellular space] => D-Glucosamine [cytosol]

44. D-glucuronate 1-phosphate transport via diffusion (GLCUR1Ptex) (GLCUR1Ptex)
   D-Glucuronate 1-phosphate [extracellular space] => D-Glucuronate 1-phosphate [cytosol]

45. L-glutamate transport via diffusion (GLUtex) (GLUtex)
   L-Glutamate [extracellular space] => L-Glutamate [cytosol]

46. Glycerol-3-phosphate transport via diffusion (GLYC3Ptex) (GLYC3Ptex)
   Glycerol 3-phosphate [extracellular space] => Glycerol 3-phosphate [cytosol]

47. Glycine transport via diffusion (GLYtex) (GLYtex)
   Glycine [extracellular space] => Glycine [cytosol]

48. GMP transport via diffusion (GMPtex) (GMPtex)
   GMP [extracellular space] => GMP [cytosol]

49. guanosine transport via diffusion (GSNtex) (GSNtex)
   Guanosine [extracellular space] => Guanosine [cytosol]

50. glutathione transport via diffusion (GTHRDtex) (GTHRDtex)
   Reduced glutathione [extracellular space] => Reduced glutathione [cytosol]

51. h2s transport via diffusion (H2Stex) (H2Stex)
   Hydrogen sulfide [extracellular space] => Hydrogen sulfide [cytosol]

52. L-homoserine transport via diffusion (HOMtex) (HOMtex)
   L-Homoserine [extracellular space] => L-Homoserine [cytosol]

53. sodium transport via diffusion (NAtex) (NAtex)
   Sodium [extracellular space] => Sodium [cytosol]

54. nitrate transport via diffusion (NO3tex) (NO3tex)
   Nitrate [extracellular space] => Nitrate [cytosol]
   Genes: narK(Cgl1190)

55. nitric oxide transport via diffusion (NOtex) (NOtex)
   Nitric oxide [extracellular space] => Nitric oxide [cytosol]

56. superoxide anion transport via diffusion (O2Stex) (O2Stex)
   Superoxide anion [extracellular space] => Superoxide anion [cytosol]

Genes: CGL_RS05125, narK(Cgl1190)